One subsystem of Path2Models BMID000000141604, a genome-scale metabolic model of Salinispora tropica (strain ATCC BAA-916 / DSM 44818 / CNB-440): 6 reactions and 18 genes.
The model assigns no subsystems; reactions are grouped by the KEGG pathway of their KEGG reaction, so a group may be only a fragment of its pathway. Arrows are two-way because the pipeline did not curate directions.

reaction | equation | compartment | EC | gene rule | PMID
3-methylcrotonyl-CoA:acetyl-CoA C-acyltransferase | CoA + 5-methyl-3-oxo-4-hexenoyl-CoA <-> acetyl-CoA(4-) + 3-methylbut-2-enoyl-CoA | intracellular | 2.3.1.16 | pcaF [Strop_1359] or STROP_RS07680 [Strop_1527] or STROP_RS22615 [Strop_4479] | -
7-methyl-3-oxo-6-octenoyl-CoA:acetyl-CoA C-acyltransferase | CoA + 7-methyl-3-oxooct-6-enoyl-CoA OK <-> acetyl-CoA(4-) + 5-methylhex-4-enoyl-CoA | intracellular | 2.3.1.-, 2.3.1.16 | pcaF [Strop_1359] or STROP_RS07680 [Strop_1527] or STROP_RS22615 [Strop_4479] | -
R08092 | FADH2 + (2E)-5-methylhexa-2,4-dienoyl-CoA <-> 5-methylhex-4-enoyl-CoA + FAD | intracellular | 1.3.99.- | STROP_RS00445 [Strop_0089] or STROP_RS04735 [Strop_0934] or STROP_RS11360 [Strop_2258] or STROP_RS13170 [Strop_2617] or STROP_RS13175 [Strop_2618] or STROP_RS13180 [Strop_2619] or STROP_RS13470 [Strop_2678] or STROP_RS13475 [Strop_2679] | -
3-hydroxy-5-methylhex-4-enoyl-CoA hydro-lyase | H2O + (2E)-5-methylhexa-2,4-dienoyl-CoA <-> 3-hydroxy-5-methylhex-4-enoyl-CoA | intracellular | 4.2.1.-, 4.2.1.17 | STROP_RS13105 [Strop_2604] or STROP_RS13165 [Strop_2616] or STROP_RS13280 [Strop_2640] or STROP_RS22455 [Strop_4447] | -
R08097 | H2O + cis-geranoyl-CoA(4-) <-> H(+) + CoA + geranate | intracellular | 2.8.3.- | STROP_RS13110 [Strop_2605] or STROP_RS13115 [Strop_2606] | -
3-hydroxy-3-(4-methylpent-3-en-1-yl)glutaryl-CoA acetate-lyase (7-methyl-3-oxooct-6-enoyl-CoA-forming) | 4 H(+) + acetate + 7-methyl-3-oxooct-6-enoyl-CoA OK <-> 4 H(+) + 3-hydroxy-3-(4-methylpent-3-en-1-yl)glutaryl-CoA(5-) | intracellular | 4.1.3.26, 4.1.3.4 | STROP_RS00130 [Strop_0026] | -

Genes: pcaF, STROP_RS07680, STROP_RS22615, STROP_RS00445, STROP_RS04735, STROP_RS11360, STROP_RS13170, STROP_RS13175, STROP_RS13180, STROP_RS13470, STROP_RS13475, STROP_RS13105, STROP_RS13165, STROP_RS13280, STROP_RS22455, STROP_RS13110, STROP_RS13115, STROP_RS00130

Subsystem: Geraniol degradation